One subsystem of ModelinRefCondition_adcobhex_c (bgoli/cbmpy-dev), a genome-scale metabolic model of an organism or community that the file does not name: 10 reactions.
The model file names no subsystems; reactions are grouped by the subsystem or pathway that their identifiers have in BiGG, VMH, KEGG or MetaCyc, so a group may be only a fragment of its pathway.

1. homoserine kinase, EC 2.7.1.39
   ATP + L-Homoserine → ADP + H+ + O-Phospho-L-homoserine  (cytosol)

2. threonine synthase, EC 4.2.3.1
   H2O + O-Phospho-L-homoserine → Phosphate + L-Threonine  (cytosol)

3. succinyl-diaminopimelate desuccinylase, EC 3.5.1.18
   H2O + N-Succinyl-LL-2,6-diaminoheptanedioate → LL-2,6-Diaminoheptanedioate + Succinate  (cytosol)

4. diaminopimelate epimerase, EC 5.1.1.7
   LL-2,6-Diaminoheptanedioate ⇌ meso-2,6-Diaminoheptanedioate  (cytosol)

5. diaminopimelate decarboxylase, EC 4.1.1.20
   H+ + meso-2,6-Diaminoheptanedioate → CO2 + L-Lysine  (cytosol)

6. lysine decarboxylase, EC 4.1.1.18
   H+ + L-Lysine → CO2 + 1,5-Diaminopentane  (cytosol)

7. succinyldiaminopimelate transaminase, EC 2.6.1.17
   2-Oxoglutarate + N-Succinyl-LL-2,6-diaminoheptanedioate ⇌ L-Glutamate + N-Succinyl-2-L-amino-6-oxoheptanedioate  (cytosol)

8. dihydrodipicolinate synthase
   Pyruvate + L-Aspartate 4-semialdehyde → H+ + 2 H2O + 2,3-Dihydrodipicolinate  (cytosol)

9. dihydrodipicolinate reductase (NADPH), EC 1.3.1.26
   H+ + NADPH + 2,3-Dihydrodipicolinate → NADP+ + 2,3,4,5-Tetrahydrodipicolinate  (cytosol)

10. tetrahydrodipicolinate succinylase, EC 2.3.1.117
   H2O + 2,3,4,5-Tetrahydrodipicolinate + Succinyl-CoA → CoA + N-Succinyl-2-L-amino-6-oxoheptanedioate  (cytosol)

Subsystem: Threonine and Lysine Metabolism